Histidine metabolism in an organism or community that the file does not name
Subsystem of FNEF8-bin_6_1 (celawson87/reverseEcology), a genome-scale metabolic model of an organism or community that the file does not name. It holds 13 reactions and 16 genes.
The model file names no subsystems; reactions are grouped by the subsystem or pathway that their identifiers have in BiGG, VMH, KEGG or MetaCyc, so a group may be only a fragment of its pathway.

reaction | equation | compartment | EC | gene rule | PMID
rxn02320_c: 5-Amino-2-oxopentanoate:2-oxoglutarate aminotransferase | 2-Oxoglutarate + L-histidinol-phosphate <-> L-Glutamate + imidazole acetol-phosphate | cytosol | 2.6.1.9 | FNEF8-bin_6_._genome_._CDS_._3152 and FNEF8-bin_6_._genome_._CDS_._2702 | -
rxn01639_c: N-Formimino-L-glutamate formiminohydrolase | L-Glutamate + Formamide -> H2O + N-Formimino-L-glutamate | cytosol | 3.5.3.8 | FNEF8-bin_6_._genome_._CDS_._2819 | -
rxn01641_c: 5-Formiminotetrahydrofolate:L-glutamate N-formiminotransferase | L-Glutamate + 5-Formiminotetrahydrofolate <-> Tetrahydrofolate + N-Formimino-L-glutamate | cytosol | 2.1.2.5 | FNEF8-bin_6_._genome_._CDS_._3066 | -
rxn00789_c: 1 5 phospho D ribosyl ATP diphosphate phospho alpha D ribosyl transferase | ATP + PRPP -> PPi + H+ + Phosphoribosyl-ATP | cytosol | 2.4.2.17 | FNEF8-bin_6_._genome_._CDS_._2704 or FNEF8-bin_6_._genome_._CDS_._4303 | -
rxn02834_c: Phosphoribosyl-ATP pyrophosphohydrolase | H2O + Phosphoribosyl-ATP -> PPi + 2 H+ + Phosphoribosyl-AMP | cytosol | 3.6.1.31 | FNEF8-bin_6_._genome_._CDS_._2697 and FNEF8-bin_6_._genome_._CDS_._2696 | -
rxn02835_c: 1-(5-phospho-D-ribosyl)-AMP 1,6-hydrolase | H2O + Phosphoribosyl-AMP <-> phosphoribosylformiminoaicar-phosphate | cytosol | 3.5.4.19 | FNEF8-bin_6_._genome_._CDS_._2697 and FNEF8-bin_6_._genome_._CDS_._2696 | -
rxn03175_c: N 5 Phospho D ribosylformimino 5 amino 1 5 phospho D ribosyl 4 imidazolecarboxamide ketol isomerase | H+ + phosphoribosylformiminoaicar-phosphate <-> phosphoribulosylformimino-AICAR-phosphate | cytosol | 5.3.1.16 | FNEF8-bin_6_._genome_._CDS_._2699 | -
rxn03135_c: Imidazole-glycerol-3-phosphate synthase | L-Glutamine + phosphoribulosylformimino-AICAR-phosphate -> L-Glutamate + 2 H+ + D-erythro-imidazol-glycerol-phosphate + AICAR | cytosol | 2.4.2.-, 4.1.3.-, 4.3.2.10 | FNEF8-bin_6_._genome_._CDS_._2698 and FNEF8-bin_6_._genome_._CDS_._2700 | -
rxn02473_c: D-erythro-1-(Imidazol-4-yl)glycerol 3-phosphate hydro-lyase | D-erythro-imidazol-glycerol-phosphate -> H2O + imidazole acetol-phosphate | cytosol | 4.2.1.19 | FNEF8-bin_6_._genome_._CDS_._2701 | -
rxn02160_c: L-Histidinol-phosphate phosphohydrolase | H2O + L-histidinol-phosphate -> Phosphate + L-Histidinol | cytosol | 3.1.3.15 | FNEF8-bin_6_._genome_._CDS_._2807 | -
rxn02159_c: L-Histidinol:NAD+ oxidoreductase | NAD + L-Histidinol <-> NADH + H+ + L-Histidinal | cytosol | 1.1.1.23 | FNEF8-bin_6_._genome_._CDS_._2703 or FNEF8-bin_6_._genome_._CDS_._2703 | -
rxn00863_c: L-Histidinal:NAD+ oxidoreductase | H2O + NAD + L-Histidinal -> NADH + 2 H+ + L-Histidine | cytosol | 1.1.1.23 | FNEF8-bin_6_._genome_._CDS_._2703 or FNEF8-bin_6_._genome_._CDS_._2703 | -
rxn02853_c: Imidazole acetaldehyde:NAD+ oxidoreductase | H2O + NAD + Imidazole acetaldehyde -> NADH + 2 H+ + 4-Imidazoleacetate | cytosol | 1.2.1.3 | FNEF8-bin_6_._genome_._CDS_._4018 or FNEF8-bin_6_._genome_._CDS_._2592 | -